Histidine metabolism - Enterobacter hormaechei subsp. xiangfangensis
KEGG pathway exf00340
Organism: Enterobacter hormaechei subsp. xiangfangensis (Prokaryotes > Bacteria > Enterobacteria > Enterobacter)
The steps and any description are KEGG's general ones. This genome's genes are matched to them by orthology.
Class: Metabolism > Amino acid metabolism

[Histidine biosynthesis, PRPP => histidine (module M00026, complete in this genome)]
Step 1: 5-Phospho-alpha-D-ribose 1-diphosphate <=> 1-(5-Phospho-D-ribosyl)-ATP. 1-(5-Phospho-D-ribosyl)-ATP + Diphosphate <=> ATP + 5-Phospho-alpha-D-ribose 1-diphosphate (R01071, EC 2.4.2.17). Catalysed by ATP phosphoribosyltransferase: BFV63_14150.
Step 2: 1-(5-Phospho-D-ribosyl)-ATP => Phosphoribosyl-AMP. 1-(5-Phospho-D-ribosyl)-ATP + H2O <=> Phosphoribosyl-AMP + Diphosphate (R04035, EC 3.6.1.31). Catalysed by phosphoribosyl-AMP cyclohydrolase / phosphoribosyl-ATP pyrophosphohydrolase: BFV63_14185.
Step 3: Phosphoribosyl-AMP => 5-(5-Phospho-D-ribosylaminoformimino)-1-(5-phosphoribosyl)-imidazole-4-carboxamide. Phosphoribosyl-AMP + H2O <=> 5-(5-Phospho-D-ribosylaminoformimino)-1-(5-phosphoribosyl)-imidazole-4-carboxamide (R04037, EC 3.5.4.19). Catalysed by phosphoribosyl-AMP cyclohydrolase / phosphoribosyl-ATP pyrophosphohydrolase: BFV63_14185.
Step 4: 5-(5-Phospho-D-ribosylaminoformimino)-1-(5-phosphoribosyl)-imidazole-4-carboxamide <=> N-(5'-Phospho-D-1'-ribulosylformimino)-5-amino-1-(5''-phospho-D-ribosyl)-4-imidazolecarboxamide (R04640, EC 5.3.1.16). Catalysed by phosphoribosylformimino-5-aminoimidazole carboxamide ribotide isomerase: BFV63_14175.
Step 5: N-(5'-Phospho-D-1'-ribulosylformimino)-5-amino-1-(5''-phospho-D-ribosyl)-4-imidazolecarboxamide => D-erythro-1-(Imidazol-4-yl)glycerol 3-phosphate. N-(5'-Phospho-D-1'-ribulosylformimino)-5-amino-1-(5''-phospho-D-ribosyl)-4-imidazolecarboxamide + L-Glutamine <=> D-erythro-1-(Imidazol-4-yl)glycerol 3-phosphate + 1-(5'-Phosphoribosyl)-5-amino-4-imidazolecarboxamide + L-Glutamate (R04558, EC 4.3.2.10). Catalysed by imidazole glycerol-phosphate synthase subunit HisF: BFV63_14180; imidazole glycerol-phosphate synthase subunit HisH: BFV63_14170.
Step 6: D-erythro-1-(Imidazol-4-yl)glycerol 3-phosphate => 3-(Imidazol-4-yl)-2-oxopropyl phosphate. D-erythro-1-(Imidazol-4-yl)glycerol 3-phosphate <=> 3-(Imidazol-4-yl)-2-oxopropyl phosphate + H2O (R03457, EC 4.2.1.19). Catalysed by imidazoleglycerol-phosphate dehydratase / histidinol-phosphatase: BFV63_14165.
Step 7: 3-(Imidazol-4-yl)-2-oxopropyl phosphate <=> L-Histidinol phosphate. L-Histidinol phosphate + 2-Oxoglutarate <=> 3-(Imidazol-4-yl)-2-oxopropyl phosphate + L-Glutamate (R03243, EC 2.6.1.9). Catalysed by histidinol-phosphate aminotransferase: BFV63_14160.
Step 8: L-Histidinol phosphate => L-Histidinol. L-Histidinol phosphate + H2O <=> L-Histidinol + Orthophosphate (R03013, EC 3.1.3.15). Catalysed by imidazoleglycerol-phosphate dehydratase / histidinol-phosphatase: BFV63_14165.
Step 9: L-Histidinol => L-Histidinal. L-Histidinol + NAD+ <=> L-Histidinal + NADH + H+ (R03012, EC 1.1.1.23). Catalysed by histidinol dehydrogenase: BFV63_14155.
Step 10: L-Histidinal => L-Histidine. L-Histidinal + H2O + NAD+ <=> L-Histidine + NADH + H+ (R01163, EC 1.1.1.23). Catalysed by histidinol dehydrogenase: BFV63_14155.

[Histidine degradation, histidine => N-formiminoglutamate => glutamate (module M00045, complete in this genome)]
Step 1: L-Histidine => Urocanate. L-Histidine <=> Urocanate + Ammonia (R01168, EC 4.3.1.3). Catalysed by histidine ammonia-lyase: BFV63_06630.
Step 2: Urocanate => 4-Imidazolone-5-propanoate. 4-Imidazolone-5-propanoate <=> Urocanate + H2O (R02914, EC 4.2.1.49). Catalysed by urocanate hydratase: BFV63_06625.
Step 3: 4-Imidazolone-5-propanoate => N-Formimino-L-glutamate. 4-Imidazolone-5-propanoate + H2O <=> N-Formimino-L-glutamate (R02288, EC 3.5.2.7). Catalysed by imidazolonepropionase: BFV63_06610.
Step 4: N-Formimino-L-glutamate => N-Formyl-L-glutamate. Reaction R02286. No gene is listed for this step.
Step 5: N-Formyl-L-glutamate => L-Glutamate. Reaction R00525. No gene is listed for this step.
* Alternative to steps 4-5: N-Formimino-L-glutamate => L-Glutamate. N-Formimino-L-glutamate + H2O <=> L-Glutamate + Formamide (R02285, EC 3.5.3.8). Catalysed by formiminoglutamase: BFV63_06615.

[Further reactions]
* L-Glutamate + L-Cysteine => gamma-L-Glutamyl-L-cysteine. ATP + L-Glutamate + L-Cysteine <=> ADP + Orthophosphate + gamma-L-Glutamyl-L-cysteine (R00894, EC 6.3.2.2). Catalysed by glutamate---cysteine ligase: BFV63_17120.
* Imidazole-4-acetaldehyde => Imidazole-4-acetate. Imidazole-4-acetaldehyde + NAD+ + H2O <=> Imidazole-4-acetate + NADH + H+ (R04065, EC 1.2.1.3). Catalysed by aldehyde dehydrogenase (NAD+): BFV63_02890.

[Modules complete in this genome]
* Histidine biosynthesis, PRPP => histidine (M00026)
* Histidine degradation, histidine => N-formiminoglutamate => glutamate (M00045)
